AGORA2 Escherichia coli KTE114: Ubiquinone and other terpenoid-quinone biosynthesis
Organism: Escherichia coli KTE114
24 reactions and 17 genes.

1. oxidoreductase, EC 1.14.13.-
   2-Octaprenyl-3-methyl-6-methoxy-1,4-benzoquinone + Nicotinamide adenine dinucleotide phosphate - reduced + O2 -> Water + Nicotinamide adenine dinucleotide phosphate + 2-Octaprenyl-3-methyl-5-hydroxy-6-methoxy-1,4-benzoquinone  (cytosol)
   Genes: 1169321.3.2561_16.peg

2. 3-demethylubiquinone-9 3-o-methyltransferase, EC 2.1.1.64
   S-Adenosyl-L-methionine + 2-Octaprenyl-3-methyl-5-hydroxy-6-methoxy-1,4-benzoquinone <-> S-Adenosyl-L-homocysteine + Ubiquinone-8  (cytosol)
   Genes: 1169321.3.4071_11.peg or 1169321.3.4071_11.peg

3. S-adenosylmethione:2-demthylmenaquinone methyltransferase (menaquinone 8)
   2-Demethylmenaquinone 8 + S-Adenosyl-L-methionine <-> S-Adenosyl-L-homocysteine + proton + Menaquinone 8  (cytosol)
   Genes: 1169321.3.1393.peg

4. S-adenosylmethione:2-demthylmenaquinole methyltransferase (menaquinone 8), EC 2.1.1.163
   2-Demethylmenaquinol 8 + S-Adenosyl-L-methionine -> S-Adenosyl-L-homocysteine + proton + Menaquinol 8  (cytosol)

5. Chorismate pyruvate lyase, EC 4.1.3.40
   chorismate -> 4-hydroxybenzoate + Pyruvate  (cytosol)
   Genes: 1169321.3.1000_1.peg

6. Hydroxybenzoate octaprenyltransferase, EC 2.5.1.39
   4-hydroxybenzoate + all-trans-Octaprenyl diphosphate -> 3-Octaprenyl-4-hydroxybenzoate + Diphosphate  (cytosol)
   Genes: 1169321.3.999_4.peg

7. Octaprenyl-hydroxybenzoate decarboxylase, EC 4.1.1.-
   3-Octaprenyl-4-hydroxybenzoate + proton -> 2-Octaprenylphenol + Carbon dioxide  (cytosol)
   Genes: 1169321.3.1401_6.peg

8. R04987, EC 1.14.13.-
   2-Octaprenylphenol + proton + Nicotinamide adenine dinucleotide phosphate - reduced + O2 -> 2-Octaprenyl-6-hydroxyphenol + Water + Nicotinamide adenine dinucleotide phosphate  (cytosol)
   Genes: 1169321.3.411.peg

9. 2-octaprenyl-6-hydroxyphenol methylase, EC 2.1.1.222, 2.1.1.64
   2-Octaprenyl-6-hydroxyphenol + S-Adenosyl-L-methionine -> 2-Octaprenyl-6-methoxyphenol + S-Adenosyl-L-homocysteine + proton  (cytosol)
   Genes: 1169321.3.4071_11.peg or 1169321.3.4071_11.peg

10. 2-octaprenyl-6-methoxyphenol hydroxylase, EC 1.14.13.-
   2-Octaprenyl-6-methoxyphenol + O2 -> 2-Octaprenyl-6-methoxy-1,4-benzoquinone + Water  (cytosol)
   Genes: 1169321.3.412.peg

11. 2-octaprenyl-6-methoxyphenol hydroxylase (anaerobic), EC 1.14.13.-
   2-Octaprenyl-6-methoxyphenol + 2 ATP + 3 Water + Nicotinamide adenine dinucleotide -> 2-Octaprenyl-6-methoxy-1,4-benzoquinol + 2 ADP + 3 proton + Nicotinamide adenine dinucleotide - reduced + 2 hydrogenphosphate  (cytosol)

12. 2-Octaprenyl-6-methoxy-benzoquinol methylase, EC 2.1.1.201
   2-Octaprenyl-6-methoxy-1,4-benzoquinol + S-Adenosyl-L-methionine -> 2-Octaprenyl-3-methyl-6-methoxy- 1,4-benzoquinol + S-Adenosyl-L-homocysteine + proton  (cytosol)

13. 2-Octaprenyl-3-methyl-6-methoxy-1,4-benzoquinol hydroxylase (anaerobic), EC 1.14.13.-
   2-Octaprenyl-3-methyl-6-methoxy- 1,4-benzoquinol + 2 ATP + 3 Water + Nicotinamide adenine dinucleotide -> 2-Octaprenyl-3-methyl-5-hydroxy-6-methoxy-1,4-benzoquinol + 2 ADP + 3 proton + Nicotinamide adenine dinucleotide - reduced + 2 hydrogenphosphate  (cytosol)

14. 3-Dimethylubiquinonol 3-methyltransferase, EC 2.1.1.64
   2-Octaprenyl-3-methyl-5-hydroxy-6-methoxy-1,4-benzoquinol + S-Adenosyl-L-methionine -> S-Adenosyl-L-homocysteine + proton + Ubiquinol-8  (cytosol)

15. 2-Octaprenylphenol hydroxylase (anaerobic)
   2-Octaprenylphenol + 2 ATP + 3 Water + Nicotinamide adenine dinucleotide -> 2-Octaprenyl-6-hydroxyphenol + 2 ADP + 3 proton + Nicotinamide adenine dinucleotide - reduced + 2 hydrogenphosphate  (cytosol)

16. isochorismate synthase, EC 5.4.99.6
   chorismate <-> Isochorismate  (cytosol)
   Genes: 1169321.3.4103.peg

17. 2-succinyl-5-enolpyruvyl-6-hydroxy-3-cyclohexene-1-carboxylic-acid synthase, EC 2.2.1.9
   2-Oxoglutarate + proton + Isochorismate -> 2-Succinyl-5-enolpyruvyl-6-hydroxy-3-cyclohexene-1-carboxylate + Carbon dioxide  (cytosol)
   Genes: 1169321.3.4102.peg

18. 2-succinyl-6-hydroxy-2,4-cyclohexadiene-1-carboxylate synthase, EC 4.2.99.20
   2-Succinyl-5-enolpyruvyl-6-hydroxy-3-cyclohexene-1-carboxylate -> 2-Succinyl-6-hydroxy-2,4-cyclohexadiene-1-carboxylate + Pyruvate  (cytosol)
   Genes: 1169321.3.4101.peg

19. O-succinylbenzoate-CoA synthase, EC 4.2.1.-
   2-Succinyl-6-hydroxy-2,4-cyclohexadiene-1-carboxylate -> Water + o-Succinylbenzoate  (cytosol)
   Genes: 1169321.3.4099.peg

20. o-succinylbenzoate-CoA ligase, EC 6.2.1.26
   ATP + Coenzyme A + o-Succinylbenzoate -> AMP + Diphosphate + O-Succinylbenzoyl-CoA  (cytosol)
   Genes: 1169321.3.4098.peg

21. 1,4-dihydroxy-2-naphthoyl-CoA synthase
   proton + O-Succinylbenzoyl-CoA -> 1,4-Dihydroxy-2-naphthoyl-CoA + Water  (cytosol)
   Genes: WC5_RS01610

22. 1,4-dihydroxy-2-naphthoyl-CoA hydrolase
   1,4-Dihydroxy-2-naphthoyl-CoA + Water -> Coenzyme A + 1,4-Dihydroxy-2-naphthoate + proton  (cytosol)
   Genes: 1169321.3.3197.peg

23. 1,4-dihydroxy-2-naphthoate octaprenyltransferase
   1,4-Dihydroxy-2-naphthoate + all-trans-Octaprenyl diphosphate -> 2-Demethylmenaquinone 8 + Carbon dioxide + proton + Diphosphate  (cytosol)
   Genes: 1169321.3.1119.peg

24. naphthoate synthase, EC 4.1.3.36
   O-Succinylbenzoyl-CoA -> Coenzyme A + 1,4-Dihydroxy-2-naphthoate  (cytosol)
   Genes: 1169321.3.4100.peg

Genes: 1169321.3.2561_16.peg, 1169321.3.412.peg, 1169321.3.1393.peg, 1169321.3.1000_1.peg, 1169321.3.1119.peg, WC5_RS01610, 1169321.3.4071_11.peg, 1169321.3.999_4.peg, 1169321.3.4103.peg, 1169321.3.3197.peg, 1169321.3.411.peg, 1169321.3.4100.peg, 1169321.3.1401_6.peg, 1169321.3.4102.peg, 1169321.3.4101.peg, 1169321.3.4098.peg, 1169321.3.4099.peg